One subsystem of 657310.3 (emmamglass/PATHGENN), a genome-scale metabolic model of Enterococcus faecalis: 9 reactions and 12 genes.
The model file names no subsystems; reactions are grouped by the subsystem or pathway that their identifiers have in BiGG, VMH, KEGG or MetaCyc, so a group may be only a fragment of its pathway.
The model names genes by KEGG entries, such as sagp:V193_04415. These are probably homologs, not this organism's own genes.

1. 5'-deoxy-5-fluorocytidine aminohydrolase, EC 3.5.4.5
   5'-Deoxy-5-fluorocytidine + H2O + H+ ⇌ Doxifluridine + NH3  (cytosol)
   Genes: sagp:V193_04415 or efa:EF0175

2. ATP:5-fluorouridine 5'-phosphotransferase, EC 2.7.1.48
   5-Fluorouridine + ATP ⇌ 5-Fluorouridine monophosphate + ADP + H+  (cytosol)
   Genes: ene:ENT_22670

3. 6-Methylthiopurine 5'-Monophosphate Ribonucleotide:Diphosphate Phospho-D-Ribosyltransferase, EC 2.4.2.8
   6-Methylmercaptopurine + PRPP ⇌ 6-Methylthioinosine-5'-monophosphate + PPi + H+  (cytosol)
   Genes: efa:EF0264

4. 6-Thioinosine 5'-Monophosphate:Diphosphate Phospho-D-Ribosyltransferase, EC 2.4.2.8
   Mercaptopurine + PRPP ⇌ 6-Thioinosine 5'-monophosphate + PPi + H+  (cytosol)
   Genes: efa:EF0264

5. 6-thioinosine 5'-monophosphate:NAD+ oxidoreductase, EC 1.1.1.205
   6-Thioinosine 5'-monophosphate + H2O + NAD ⇌ 6-Thioxanthine 5'-monophosphate + NADH + H+  (cytosol)
   Genes: mfe:Mefer_1507 or efs:EFS1_2694 or pit:PIN17_A0095

6. 6-Thioxanthine 5'-Monophosphate:L-Glutamine Amido-Ligase (Amp-Forming), EC 6.3.5.2
   H2O + ATP + L-Glutamine + 6-Thioxanthine 5'-monophosphate ⇌ 6-Thioguanosine monophosphate + PPi + AMP + L-Glutamate + 3 H+  (cytosol)
   Genes: efa:EF0167 or lsz:JCM16776_0247 or chv:CHELV3228_0390

7. 6-Thioguanosine Monophosphate:Diphosphate Phospho-D-Ribosyltransferase, EC 2.4.2.8
   Thioguanine + PRPP ⇌ PPi + H+ + 6-Thioguanosine monophosphate  (cytosol)
   Genes: efa:EF0264

8. 5,6-dihydro-5-fluorouracil amidohydrolase, EC 3.5.2.2
   5-Fluorodihydrouracil + H2O ⇌ 2-Fluoro-3-ureidopropionic acid + H+  (cytosol)
   Genes: ene:ENT_17580

9. ATP:5-fluorodeoxyuridine 5'-phosphotransferase, EC 2.7.1.21
   Floxuridine + ATP ⇌ 5-Fluorodeoxyuridine monophosphate + ADP + H+  (cytosol)
   Genes: efl:EF62_2726

Genes: sagp:V193_04415, efa:EF0175, ene:ENT_22670, mfe:Mefer_1507, efs:EFS1_2694, pit:PIN17_A0095, efa:EF0167, lsz:JCM16776_0247, chv:CHELV3228_0390, efa:EF0264, ene:ENT_17580, efl:EF62_2726

Subsystem: Drug metabolism - other enzymes